Cardiolipin Biosynthesis CL(15:0/i-18:0/i-19:0/i-19:0) (SMP0205407)

Organism: Homo sapiens
Category: Metabolite Pathway / Metabolic

Summary
Cardiolipin (CL) is an important component of the inner mitochondrial membrane where it constitutes about 20% of the total lipid composition. It is essential for the optimal function of numerous enzymes that are involved in mitochondrial energy metabolism (Wikipedia). Cardiolipin biosynthesis occurs mainly in the mitochondria, but there also exists an alternative synthesis route for CDP-diacylglycerol that takes place in the endoplasmic reticulum. This second route may supplement this pathway. All membrane-localized enzymes are coloured dark green in the image. First, dihydroxyacetone phosphate (or glycerone phosphate) from glycolysis is used by the cytosolic enzyme glycerol-3-phosphate dehydrogenase [NAD(+)] to synthesize sn-glycerol 3-phosphate. Second, the mitochondrial outer membrane enzyme glycerol-3-phosphate acyltransferase esterifies an acyl-group to the sn-1 position of sn-glycerol 3-phosphate to form 1-acyl-sn-glycerol 3-phosphate (lysophosphatidic acid or LPA). Third, the enzyme 1-acyl-sn-glycerol-3-phosphate acyltransferase converts LPA into phosphatidic acid (PA or 1,2-diacyl-sn-glycerol 3-phosphate) by esterifying an acyl-group to the sn-2 position of the glycerol backbone. PA is then transferred to the inner mitochondrial membrane to continue cardiolipin synthesis. Fourth, magnesium-dependent phosphatidate cytidylyltransferase catalyzes the conversion of PA into CDP-diacylglycerol. Fifth, CDP-diacylglycerol--glycerol-3-phosphate 3-phosphatidyltransferase synthesizes phosphatidylglycerophosphate (PGP). Sixth, phosphatidylglycerophosphatase and protein-tyrosine phosphatase dephosphorylates PGP to form phosphatidylglycerol (PG). Last, cardiolipin synthase catalyzes the synthesis of cardiolipin by transferring a phosphatidyl group from a second CDP-diacylglycerol to PG. It requires a divalent metal cation cofactor.

Proteins
Glycerol-3-phosphate dehydrogenase [NAD(+)], cytoplasmic (GPD1, P21695); 1-Acyl-sn-glycerol-3-phosphate acyltransferase epsilon (AGPAT5, Q9NUQ2); Phosphatidate cytidylyltransferase 2 (CDS2, O95674); CDP-diacylglycerol--glycerol-3-phosphate 3-phosphatidyltransferase, mitochondrial (PGS1, Q32NB8); Phosphatidylglycerophosphatase and protein-tyrosine phosphatase 1 (PTPMT1, Q8WUK0); Cardiolipin synthase (CRLS1, Q9UJA2); Glycerol-3-phosphate acyltransferase

Genes in the diagram
GPAM

Metabolites
CDP-DG(i-19:0/i-19:0); Coenzyme A; Cytidine monophosphate; Cytidine triphosphate; Dihydroxyacetone phosphate; Glycerol 3-phosphate; Hydrogen Ion; Isooctadecanoyl-CoA; LysoPA(15:0/0:0); NAD; NADH; Pentadecanoyl-CoA; PG(16:0/16:0); Phosphate; Pyrophosphate; Water

Reactions among these elements
1. Dihydroxyacetone phosphate + NADH => Glycerol 3-phosphate + NAD; catalyst: Glycerol-3-phosphate dehydrogenase [NAD(+)], cytoplasmic (GPD1)
2. Pentadecanoyl-CoA + Glycerol 3-phosphate => Coenzyme A + LysoPA(15:0/0:0); catalyst: Glycerol-3-phosphate acyltransferase (GPAM), glycerol-3-phosphate acyltransferase

References
PMID 16678169, PMID 21173190, PMID 22409430, PMID 16460752, PMID 24549054, PMID 7772607, PMID 14702039, PMID 17974005